Cardiolipin Biosynthesis CL(a-13:0/a-13:0/i-17:0/i-22:0)[rac] (SMP0356370)

Organism: Homo sapiens
Category: Metabolite Pathway / Metabolic

Summary:
Cardiolipin (CL) is an important component of the inner mitochondrial membrane where it constitutes about 20% of the total lipid composition. It is essential for the optimal function of numerous enzymes that are involved in mitochondrial energy metabolism (Wikipedia). Cardiolipin biosynthesis occurs mainly in the mitochondria, but there also exists an alternative synthesis route for CDP-diacylglycerol that takes place in the endoplasmic reticulum. This second route may supplement this pathway. All membrane-localized enzymes are coloured dark green in the image. First, dihydroxyacetone phosphate (or glycerone phosphate) from glycolysis is used by the cytosolic enzyme glycerol-3-phosphate dehydrogenase [NAD(+)] to synthesize sn-glycerol 3-phosphate. Second, the mitochondrial outer membrane enzyme glycerol-3-phosphate acyltransferase esterifies an acyl-group to the sn-1 position of sn-glycerol 3-phosphate to form 1-acyl-sn-glycerol 3-phosphate (lysophosphatidic acid or LPA). Third, the enzyme 1-acyl-sn-glycerol-3-phosphate acyltransferase converts LPA into phosphatidic acid (PA or 1,2-diacyl-sn-glycerol 3-phosphate) by esterifying an acyl-group to the sn-2 position of the glycerol backbone. PA is then transferred to the inner mitochondrial membrane to continue cardiolipin synthesis. Fourth, magnesium-dependent phosphatidate cytidylyltransferase catalyzes the conversion of PA into CDP-diacylglycerol. Fifth, CDP-diacylglycerol--glycerol-3-phosphate 3-phosphatidyltransferase synthesizes phosphatidylglycerophosphate (PGP). Sixth, phosphatidylglycerophosphatase and protein-tyrosine phosphatase dephosphorylates PGP to form phosphatidylglycerol (PG). Last, cardiolipin synthase catalyzes the synthesis of cardiolipin by transferring a phosphatidyl group from a second CDP-diacylglycerol to PG. It requires a divalent metal cation cofactor.

Proteins:
Glycerol-3-phosphate dehydrogenase [NAD(+)], cytoplasmic (GPD1, P21695); 1-Acyl-sn-glycerol-3-phosphate acyltransferase epsilon (AGPAT5, Q9NUQ2); Phosphatidate cytidylyltransferase 2 (CDS2, O95674); CDP-diacylglycerol--glycerol-3-phosphate 3-phosphatidyltransferase, mitochondrial (PGS1, Q32NB8); Phosphatidylglycerophosphatase and protein-tyrosine phosphatase 1 (PTPMT1, Q8WUK0); Cardiolipin synthase (CRLS1, Q9UJA2); Glycerol-3-phosphate acyltransferase

Genes in the diagram:
GPAM

Metabolites:
Anteisotridecanoyl-CoA; CDP-DG(a-13:0/a-13:0); CDP-DG(i-17:0/i-22:0); Coenzyme A; Cytidine monophosphate; Cytidine triphosphate; Dihydroxyacetone phosphate; Glycerol 3-phosphate; Hydrogen Ion; LysoPA(a-13:0/0:0); NAD; NADH; PA(a-13:0/a-13:0); PG(16:0/16:0); PGP(a-13:0/a-13:0); Phosphate; Pyrophosphate; Water

Reactions among these elements:
1. Dihydroxyacetone phosphate + NADH => Glycerol 3-phosphate + NAD; catalyst: Glycerol-3-phosphate dehydrogenase [NAD(+)], cytoplasmic (GPD1)
2. Anteisotridecanoyl-CoA + Glycerol 3-phosphate => Coenzyme A + LysoPA(a-13:0/0:0); catalyst: Glycerol-3-phosphate acyltransferase (GPAM)
3. LysoPA(a-13:0/0:0) + Anteisotridecanoyl-CoA => PA(a-13:0/a-13:0) + Coenzyme A; catalyst: 1-Acyl-sn-glycerol-3-phosphate acyltransferase epsilon (AGPAT5)
4. Cytidine triphosphate + PA(a-13:0/a-13:0) => Pyrophosphate + CDP-DG(a-13:0/a-13:0); catalyst: Phosphatidate cytidylyltransferase 2 (CDS2)
5. CDP-DG(a-13:0/a-13:0) + Glycerol 3-phosphate => PGP(a-13:0/a-13:0) + Cytidine monophosphate; catalyst: CDP-diacylglycerol--glycerol-3-phosphate 3-phosphatidyltransferase, mitochondrial (PGS1)

References:
PMID 16678169, PMID 21173190, PMID 22409430, PMID 16460752, PMID 24549054, PMID 7772607, PMID 14702039, PMID 17974005